One subsystem of S51_minglc_871_04-11-2021 (andreas-wagner-uzh/community-assembly-2022), a genome-scale metabolic model of an organism or community that the file does not name: 8 reactions.
The model file names no subsystems; reactions are grouped by the subsystem or pathway that their identifiers have in BiGG, VMH, KEGG or MetaCyc, so a group may be only a fragment of its pathway.

reaction | equation | compartment | EC | gene rule | PMID
S-adenosyl-L-methionine:xanthosine N7-methyltransferase | S-Adenosyl-L-methionine + H+ + xtsn → S-Adenosyl-homocysteine + 7-Methylxanthosine | cytosol | - | - | -
rxn07766 | NADPH + O2 + H+ + Theophylline → H2O + NADP + Formaldehyde + 1-Methylxanthine | cytosol | - | - | -
rxn07757 | NADH + O2 + H+ + 3-Methylxanthine → H2O + NAD + Formaldehyde + xan | cytosol | - | - | -
rxn07712 | S-Adenosyl-L-methionine + 7-Methylxanthine → S-Adenosyl-homocysteine + Paraxanthine | cytosol | - | - | -
rxn07750 | NADPH + O2 + H+ + Paraxanthine → H2O + NADP + Formaldehyde + 1-Methylxanthine | cytosol | - | - | -
rxn07747 | NADH + O2 + H+ + Paraxanthine → H2O + NAD + Formaldehyde + 7-Methylxanthine | cytosol | - | - | -
rxn07745 | NADH + O2 + H+ + Caffeine → H2O + NAD + Formaldehyde + Theobromine | cytosol | - | - | -
S-adenosyl-L-methionine:3,7-dimethylxanthine N1-methyltransferase | S-Adenosyl-L-methionine + Theobromine → S-Adenosyl-homocysteine + Caffeine | cytosol | - | - | -

Subsystem: Caffeine metabolism